One subsystem of Psychrobacter_sp_A36_bc80_testmultiplegenomes (TheMEMOLab/SalmonMicrobialGenomeAtlas_SMGA), a genome-scale metabolic model of an organism or community that the file does not name: 12 reactions and 8 genes.

- Glyceraldehyde 3-phosphate + H+ + Pyruvate -> CO2 + 1-deoxy-D-xylulose 5-phosphate in the cytosol. 1-deoxy-D-xylulose 5-phosphate synthase (EC 2.2.1.7), encoded by Psychrobacter_sp._A36_bc80__testmultiplegenomes.RAST.CDS.251 or Psychrobacter_sp._A36_bc80__testmultiplegenomes.RAST.CDS.250.
- 1-deoxy-D-xylulose 5-phosphate + H+ + NADPH <-> 2-C-methyl-D-erythritol 4-phosphate + NADP+ in the cytosol. 1-deoxy-D-xylulose reductoisomerase, reversible, encoded by Psychrobacter_sp._A36_bc80__testmultiplegenomes.RAST.CDS.1922.
- 2-C-methyl-D-erythritol 4-phosphate + CTP + H+ -> 4-(cytidine 5-diphospho)-2-C-methyl-D-erythritol + Diphosphate in the cytosol. 2-C-methyl-D-erythritol 4-phosphate cytidylyltransferase (EC 2.7.7.60), encoded by Psychrobacter_sp._A36_bc80__testmultiplegenomes.RAST.CDS.1730.
- 4-(cytidine 5-diphospho)-2-C-methyl-D-erythritol + ATP -> 2-phospho-4-(cytidine 5-diphospho)-2-C-methyl-D-erythritol + ADP + H+ in the cytosol. 4-(cytidine 5-diphospho)-2-C-methyl-D-erythritol kinase (EC 2.7.1.148), encoded by Psychrobacter_sp._A36_bc80__testmultiplegenomes.RAST.CDS.344.
- 2-phospho-4-(cytidine 5-diphospho)-2-C-methyl-D-erythritol -> 2-C-methyl-D-erythritol 2,4-cyclodiphosphate + CMP in the cytosol. 2-C-methyl-D-erythritol 2,4-cyclodiphosphate synthase (EC 4.6.1.12), encoded by Psychrobacter_sp._A36_bc80__testmultiplegenomes.RAST.CDS.2319.
- 2-C-methyl-D-erythritol 2,4-cyclodiphosphate + NADH -> 1-hydroxy-2-methyl-2-(E)-butenyl 4-diphosphate + H2O + NAD+ in the cytosol. 2C-methyl-D-erythritol 2,4 cyclodiphosphate dehydratase, no gene assigned.
- 1-hydroxy-2-methyl-2-(E)-butenyl 4-diphosphate + H+ + NADH -> Dimethylallyl diphosphate + H2O + NAD+ in the cytosol. 1-hydroxy-2-methyl-2-(E)-butenyl 4-diphosphate reductase (dmpp) (EC 1.17.1.2), encoded by Psychrobacter_sp._A36_bc80__testmultiplegenomes.RAST.CDS.1533.
- 1-hydroxy-2-methyl-2-(E)-butenyl 4-diphosphate + H+ + NADPH -> H2O + Isopentenyl diphosphate + NADP+ in the cytosol. isopentenyl-diphosphateNAD(P)+ oxidoreductase, encoded by Psychrobacter_sp._A36_bc80__testmultiplegenomes.RAST.CDS.1533.
- all-trans-Heptaprenyl diphosphate + Isopentenyl diphosphate -> all-trans-Octaprenyl diphosphate + Diphosphate in the cytosol. all-trans-Heptaprenyltransferase, no gene assigned.
- 7 Isopentenyl diphosphate + trans,trans,cis-Geranylgeranyl diphosphate -> 7 Diphosphate + Undecaprenyl diphosphate in the cytosol. di-trans,poly-cis-Decaprenyl-diphosphate:isopentenyl-diphosphate, no gene assigned.
- Farnesyl diphosphate + 4 Isopentenyl diphosphate -> all-trans-Heptaprenyl diphosphate + 4 Diphosphate in the cytosol. prenyl transferase, no gene assigned.
- 4-hydroxybenzoate + all-trans-Nonaprenyl diphosphate; solanesyl diphosphate <-> Nonaprenyl-4-hydroxybenzoate + Diphosphate in the cytosol. solanesyl-diphosphate:4-hydroxybenzoate nonaprenyltransferase, encoded by Psychrobacter_sp._A36_bc80__testmultiplegenomes.RAST.CDS.1561.

Genes: Psychrobacter_sp._A36_bc80__testmultiplegenomes.RAST.CDS.344, Psychrobacter_sp._A36_bc80__testmultiplegenomes.RAST.CDS.1533, Psychrobacter_sp._A36_bc80__testmultiplegenomes.RAST.CDS.1922, Psychrobacter_sp._A36_bc80__testmultiplegenomes.RAST.CDS.251, Psychrobacter_sp._A36_bc80__testmultiplegenomes.RAST.CDS.250, Psychrobacter_sp._A36_bc80__testmultiplegenomes.RAST.CDS.2319, Psychrobacter_sp._A36_bc80__testmultiplegenomes.RAST.CDS.1730, Psychrobacter_sp._A36_bc80__testmultiplegenomes.RAST.CDS.1561

Subsystem: Terpenoid backbone biosynthesis